Pseudomonas_aeruginosa_M55212_SEED_model (liaochen1988/Source_code_for_Pseudomonas_Metabolomics_Paper): Vitamin B6 metabolism
Organism: Pseudomonas aeruginosa
13 reactions and 13 genes.
The model file names no subsystems; reactions are grouped by the subsystem or pathway that their identifiers have in BiGG, VMH, KEGG or MetaCyc, so a group may be only a fragment of its pathway.

- H2O + NAD + D-Erythrose4-phosphate => NADH + 2 H+ + 4-Phosphoerythronate in the cytosol_0. D-erythrose 4-phosphate:NAD+ oxidoreductase (EC 1.2.1.72), encoded by fig|287.6624.peg.1982 or fig|287.6624.peg.594.
- NAD + 4-Phosphoerythronate <=> NADH + H+ + 2-Oxo-3-hydroxy-4-phosphobutanoate in the cytosol_0. 4-phospho-D-erythronate:NAD+ 2-oxidoreductase (EC 1.1.1.290), encoded by fig|287.6624.peg.4267.
- 2-Oxoglutarate + 4-(Phosphonooxy)-threonine <=> L-Glutamate + 2-Oxo-3-hydroxy-4-phosphobutanoate in the cytosol_0. O-Phospho-4-hydroxy-L-threonine:2-oxoglutarate aminotransferase (EC 2.6.1.52), encoded by fig|287.6624.peg.2010.
- NAD + 4-(Phosphonooxy)-threonine <=> NADH + H+ + 2-Amino-3-oxo-4-phosphonooxybutyrate in the cytosol_0. NAD-dependent threonine 4-phosphate dehydrogenase (EC 1.1.1.262), encoded by (fig|287.6624.peg.5032 or fig|287.6624.peg.638) or (fig|287.6624.peg.5032 or fig|287.6624.peg.638).
- H+ + 2-Amino-3-oxo-4-phosphonooxybutyrate => CO2 + 3-Amino-2-oxopropyl phosphate in the cytosol_0. rxn05116, encoded by fig|287.6624.peg.5032 or fig|287.6624.peg.638.
- 1-deoxy-D-xylulose5-phosphate + 3-Amino-2-oxopropyl phosphate => 2 H2O + Phosphate + H+ + Pyridoxine phosphate in the cytosol_0. pyridoxine 5'-phosphate synthase (EC 2.6.99.2), encoded by fig|287.6624.peg.3471.
- ATP + Pyridoxol <=> ADP + H+ + Pyridoxine phosphate in the cytosol_0. ATP pyridoxine 5 phosphotransferase (EC 2.7.1.-, 2.7.1.35), encoded by fig|287.6624.peg.6987 or (fig|287.6624.peg.4517 or fig|287.6624.peg.6966).
- O2 + Pyridoxine phosphate => Pyridoxal phosphate + H2O2 in the cytosol_0. Pyridoxine 5-phosphate:oxygen oxidoreductase (deaminating) (EC 1.4.3.5), encoded by fig|287.6624.peg.3790.
- ATP + Pyridoxal <=> ADP + Pyridoxal phosphate + H+ in the cytosol_0. ATP:pyridoxal 5'-phosphotransferase (EC 2.7.1.35), encoded by fig|287.6624.peg.6987 or (fig|287.6624.peg.6966 or fig|287.6624.peg.4517).
- H2O + 4-(Phosphonooxy)-threonine => Phosphate + 4-Hydroxy-L-threonine in the cytosol_0. O-Phospho-4-hydroxy-L-threonine phospho-lyase (adding water) (EC 4.2.3.1), encoded by fig|287.6624.peg.1370.
- ATP + PM <=> ADP + H+ + Pyridoxamine phosphate in the cytosol_0. ATP:pyridoxal 5'-phosphotransferase (EC 2.7.1.35), encoded by fig|287.6624.peg.6987 or (fig|287.6624.peg.4517 or fig|287.6624.peg.6966).
- H2O + O2 + Pyridoxamine phosphate => NH3 + Pyridoxal phosphate + H2O2 in the cytosol_0. Pyridoxamine-5'-phosphate:oxygen oxidoreductase (deaminating) (EC 1.4.3.5), encoded by fig|287.6624.peg.3790.
- O2 + Pyridoxol => H2O2 + Pyridoxal in the cytosol_0. Pyridoxine:oxygen oxidoreductase (deaminating) (EC 1.1.3.12, 1.4.3.5), encoded by fig|287.6624.peg.1399 or fig|287.6624.peg.1399.

Genes: fig|287.6624.peg.3471, fig|287.6624.peg.1982, fig|287.6624.peg.594, fig|287.6624.peg.3790, fig|287.6624.peg.5032, fig|287.6624.peg.638, fig|287.6624.peg.4267, fig|287.6624.peg.6987, fig|287.6624.peg.6966, fig|287.6624.peg.4517, fig|287.6624.peg.1370, fig|287.6624.peg.1399, fig|287.6624.peg.2010